Organism: Mus musculus
Category: Metabolite Pathway / Metabolic

## Reactions among these elements
1. Dihydroxyacetone phosphate + NADH => Glycerol 3-phosphate + NAD; catalysed by Glycerol-3-phosphate dehydrogenase [NAD(+)], cytoplasmic (Gpd1)
2. Palmitoleyl-CoA + Glycerol 3-phosphate => Coenzyme A + LysoPA(16:1(9Z)/0:0); catalysed by Glycerol-3-phosphate acyltransferase (Gpam), glycerol-3-phosphate acyltransferase
3. LysoPA(16:1(9Z)/0:0) + α-Linolenoyl-CoA => Coenzyme A + PA(16:1(9Z)/18:3(9Z,12Z,15Z)); catalysed by 1-Acyl-sn-glycerol-3-phosphate acyltransferase (Agpat2)
4. PA(16:1(9Z)/18:3(9Z,12Z,15Z)) + Water => DG(16:1(9Z)/18:3(9Z,12Z,15Z)/0:0) + Phosphate; catalysed by Phosphatidate phosphatase (Lpin1)
5. DG(16:1(9Z)/18:3(9Z,12Z,15Z)/0:0) + cis-Vaccenoyl-CoA => TG(16:1(9Z)/18:3(9Z,12Z,15Z)/18:1(11Z)) + Coenzyme A; catalysed by Diacylglycerol O-acyltransferase

## Proteins
Glycerol-3-phosphate dehydrogenase [NAD(+)], cytoplasmic (Gpd1, P13707); Glycerol-3-phosphate dehydrogenase [NAD(+)], cytoplasmic (Gpd1, Q5DTS5); Glycerol-3-phosphate acyltransferase; 1-acyl-sn-glycerol-3-phosphate acyltransferase

## Genes in the diagram
Gpam, Agpat1, Lpin1, Dgat1

## Metabolites
cis-Vaccenoyl-CoA; Coenzyme A; DG(16:1(9Z)/18:3(9Z,12Z,15Z)/0:0); Dihydroxyacetone phosphate; Glycerol 3-phosphate; Hydrogen Ion; LysoPA(16:1(9Z)/0:0); NAD; NADH; PA(16:1(9Z)/18:3(9Z,12Z,15Z)); Palmitoleyl-CoA; Phosphate; TG(16:1(9Z)/18:3(9Z,12Z,15Z)/18:1(11Z)); Water; α-Linolenoyl-CoA

## Description
A triglyceride (TG, triacylglycerol, TAG, or triacylglyceride) is an ester derived from glycerol and three fatty acids. Triglycerides are the main constituents of body fat in humans and other animals, as well as vegetable fat. They are also present in the blood to enable the bidirectional transference of adipose fat and blood glucose from the liver, and are a major component of human skin oils. (Wikipedia) De novo biosynthesis of triglycerides is also known as the phosphatidic acid pathway, and it is mainly associated with the liver and adipose tissue. All membrane-localized enzymes are coloured dark green in the image. First, dihydroxyacetone phosphate (or glycerone phosphate) from glycolysis is used by the cytosolic enzyme glycerol-3-phosphate dehydrogenase [NAD(+)] to synthesize sn-glycerol 3-phosphate. Second, the mitochondrial outer membrane enzyme glycerol-3-phosphate acyltransferase esterifies an acyl-group to the sn-1 position of sn-glycerol 3-phosphate to form 1-acyl-sn-glycerol 3-phosphate (lysophosphatidic acid or LPA). The next three steps are localized to the endoplasmic reticulum membrane. The enzyme 1-acyl-sn-glycerol-3-phosphate acyltransferase converts LPA into phosphatidic acid (1,2-diacyl-sn-glycerol 3-phosphate) by esterifying an acyl-group to the sn-2 position of the glycerol backbone. Next, magnesium-dependent phosphatidate phosphatase catalyzes the conversion of phosphatidic acid into diacylglycerol. Last, the enzyme diacylglycerol O-acyltransferase synthesizes triacylglycerol from diacylglycerol and a fatty acyl-CoA.

## References
PMID 3027100, PMID 3755721, PMID 3015943, PMID 1721057, PMID 16682971, PMID 16141072, PMID 9299423, PMID 14656967, PMID 15367102, PMID 11792863, PMID 11138012, PMID 9789033

Pathway: De Novo Triacylglycerol Biosynthesis TG(16:1(9Z)/18:3(9Z,12Z,15Z)/18:1(11Z)) (SMP0135463)